Methionine and cysteine metabolism in Streptococcus agalactiae BSU165
Subsystem of AGORA2 Streptococcus agalactiae BSU165, a genome-scale metabolic model of Streptococcus agalactiae BSU165, version 2.01. It holds 24 reactions and 30 genes.

1. homoserine O-trans-acetylase (HSERTA), EC 2.3.1.31
   Acetyl-CoA + L-homoserine <=> O-Acetyl-L-homoserine + Coenzyme A  (cytosol)

2. O-Acetyl-L-homoserine acetate-lyase (AHSERL3), EC 2.5.1.49
   O-Acetyl-L-homoserine + Reduced thioredoxin + thiosulfate(2-) <=> Acetate + proton + L-homocysteine + Sulfite + Oxidized thioredoxin  (cytosol)

3. cysteine synthase (Thiosulfate) (CYSS3r), EC 2.5.1.47
   O-Acetyl-L-serine + Reduced thioredoxin + thiosulfate(2-) <=> Acetate + L-cysteine + proton + Sulfite + Oxidized thioredoxin  (cytosol)
   Genes: SAG0106_RS121980

4. Cysteine Desulfhydrase (CYSDS), EC 4.4.1.1
   L-cysteine + Water => Hydrogen sulfide + Ammonium + Pyruvate  (cytosol)
   Genes: WP_000568321.1 or SAG0106_RS120740

5. cysteine synthase (CYSS), EC 2.5.1.47
   O-Acetyl-L-serine + Hydrogen sulfide => Acetate + L-cysteine + proton  (cytosol)
   Genes: 1154831.3.12_5.peg

6. 3-sulfolactate bisulfite-lyase (SLBSL)
   3-Sulfolactate <=> proton + Pyruvate + Sulfite  (cytosol)
   Genes: SAG0106_RS121470 or gloA [WP_001116199.1]

7. 3-Mercaptopyruvate:Cyanide Sulfurtransferase (HMR_6515), EC 2.8.1.2
   3-mercaptopyruvate + Sulfite => Pyruvate + thiosulfate(2-)  (cytosol)
   Genes: SAG0106_RS114130 or WP_000009961.1

8. L-methionine-S-oxide reductase, reversible (METSOXR1r), EC 1.8.4.13, 1.8.4.14
   L-Methionine Sulfoxide + Reduced thioredoxin <=> Water + L-methionine + Oxidized thioredoxin  (cytosol)
   Genes: SAG0106_RS121345

9. Methionine Adenosyltransferase (METAT), EC 2.5.1.6
   ATP + Water + L-methionine => S-Adenosyl-L-methionine + hydrogenphosphate + Diphosphate  (cytosol)
   Genes: SAG0106_RS117665

10. Methyltransferase (5MTHCYST), EC 2.1.1.-
   5 Methyltetrahydropteroyltri L glutamate + S-Adenosyl-L-homocysteine + proton <=> S-Adenosyl-L-methionine + Tetrahydropteroyltri L glutamate  (cytosol)
   Genes: SAG0106_RS120965 or WP_000241563.1

11. S-adenosyl-L-methionine:S-adenosyl-L-methionine 3-amino-3-carboxypropyltransferase (AMTH3A3CPT)
   3 S-Adenosyl-L-methionine <=> 3 5-Methylthioadenosine + 4 proton + Nicotianamine  (cytosol)
   Genes: SAG0106_RS121980

12. homocysteine S-methyltransferase (HCYSMT), EC 2.1.1.10
   S-Adenosyl-L-methionine + L-homocysteine => S-Adenosyl-L-homocysteine + proton + L-methionine  (cytosol)
   Genes: 1154831.3.1516.peg

13. Adenosylhomocysteinase (AHC), EC 3.3.1.1
   S-Adenosyl-L-homocysteine + Water <=> Adenosine + L-homocysteine  (cytosol)
   Genes: WP_000128173.1 or SAG0106_RS119855 or WP_000158740.1

14. Cystathionine Beta-Synthase (CYSTS), EC 4.2.1.22
   L-homocysteine + L-serine => L-cystathionine + Water  (cytosol)
   Genes: 1154831.3.12_5.peg

15. cystathionine b-lyase (CYSTL), EC 4.4.1.8
   L-cystathionine + Water => L-homocysteine + Ammonium + Pyruvate  (cytosol)
   Genes: 1154831.3.269_18.peg

16. Homocysteine Methyltransferase (HCYSMT2), EC 2.1.1.10
   L-homocysteine + S-Methyl-L-methionine => proton + 2 L-methionine  (cytosol)
   Genes: SAG0106_RS114710 or WP_000532339.1

17. 5-MethyltetrahydrofolateL-homocysteine S-methyltransferase (METSr), EC 2.1.1.13
   5-Methyltetrahydrofolate + L-homocysteine <=> proton + L-methionine + 5,6,7,8-Tetrahydrofolate  (cytosol)

18. 5 methyltetrahydropteroyltriglutamate homocysteine S methyltransferase (MTHPTGHM), EC 2.1.1.14
   5 Methyltetrahydropteroyltri L glutamate + L-homocysteine => L-methionine + Tetrahydropteroyltri L glutamate  (cytosol)
   Genes: 1154831.3.223_18.peg

19. S-adenosylhomocysteine nucleosidase reversible (AHCYSNS_r), EC 3.2.2.9
   S-Adenosyl-L-homocysteine + Water <=> Adenine + S-Ribosyl-L-homocysteine  (cytosol)
   Genes: SAG0106_RS119360 and SAG0106_RS119360

20. S-ribosylhomocysteine cleavage enzyme (RHCCE), EC 4.4.1.21
   S-Ribosyl-L-homocysteine => 4,5-dihydroxy-2,3-pentanedione + L-homocysteine  (cytosol)
   Genes: SAG0106_RS121845 or WP_000159885.1

21. 3-Mercaptolactate:NAD+ Oxidoreductase (MCLOR), EC 1.1.1.27
   3-Mercaptolactate + Nicotinamide adenine dinucleotide <=> proton + 3-mercaptopyruvate + Nicotinamide adenine dinucleotide - reduced  (cytosol)
   Genes: QOR44_RS04470 [WP_000127487.1] or WP_000197060.1 or SAG0106_RS117185 or SAG0106_RS118745

22. 3-Mercaptopyruvate Sulfurtransferase (MCPST), EC 2.8.1.2
   hydrogen cyanide + 3-mercaptopyruvate => proton + Pyruvate + thiocyanate  (cytosol)
   Genes: SAG0106_RS114130 or WP_000009961.1

23. Serine acetyltransferase (EC 2.3.1.30) (SERATi)
   Acetyl-CoA + L-serine => O-Acetyl-L-serine + Coenzyme A  (cytosol)
   Genes: 1154831.3.2140_1.peg

24. L-Serine Ammonia-Lyase Ec:4.3.1.17 (r0060)
   L-serine => Ammonium + Pyruvate  (cytosol)
   Genes: SAG0106_RS116490 and SAG0106_RS116485